iMOLT4 (opencobra/cobratoolbox): Propanoate Metabolism
Organism: Homo sapiens
3 reactions and 2 genes.

1. Acetoacetyl-CoA:acetate CoA-transferase (AACOAT), EC 6.2.1.16
   ATP(4-) + CoA + Acetoacetate <=> Acetoacetyl-CoA + AMP + Diphosphate  (cytosol)
   Genes: AACS

2. Acetoacetate decarboxylation (irreversible), mitochondrial (ADCim), EC 4.1.1.4
   H+ + Acetoacetate => CO2 + Acetone  (mitochondrion)

3. Methylmalonate-semialdehyde dehydrogenase (acylating) (MMSAD3m), EC 1.2.1, 1.2.1.18, 1.2.1.27
   CoA + NAD+ + 3-oxopropanoate => NADH + CO2 + Acetyl-CoA  (mitochondrion)
   Genes: ALDH6A1

Genes: AACS, ALDH6A1